ecKmarx (ecModels, model): Ubiquinone and other terpenoid-quinone biosynthesis
Organism: an organism that the file does not name
26 reactions and 11 genes.

- 2-hexaprenyl-6-methoxyphenol [mitochondrion] + oxygen [mitochondrion] + 1.4029e-05 prot_W0T2F2 [cytoplasm] => 2-hexaprenyl-6-methoxy-1,4-benzoquinone [mitochondrion] + H2O [mitochondrion]. 2-hexaprenyl-6-methoxyphenol[m]+oxygen[m]=> 2-hexaprenyl-6-methoxy-1,4-benzoquinone[m]+H2O[m] (No1), encoded by COQ6.
- 2-hexaprenyl-6-methoxy-3-methyl-1,4-benzoquinone [mitochondrion] + H+ [mitochondrion] + NADPH [mitochondrion] + oxygen [mitochondrion] + 0.00022222 prot_W0T8B8 [cytoplasm] => 2-hexaprenyl-5-hydroxy-6-methoxy-3-methyl-1,4-benzoquinone [mitochondrion] + H2O [mitochondrion] + NADP(+) [mitochondrion]. 2-hexaprenyl-6-methoxy-3-methyl-1,4-benzoquinone[m]+H+[m]+NADPH[m]+oxygen[m]=> 2-hexaprenyl-5-hydroxy-6-methoxy-3-methyl-1,4-benzoquinone[m]+H2O[m]+NADP(+)[m] (No1), encoded by COQ7.
- 4-hydroxybenzoate [mitochondrion] + hexaprenyl diphosphate [mitochondrion] + 0.036619 prot_W0T503 [cytoplasm] => 3-hexaprenyl-4-hydroxybenzoic acid [mitochondrion] + diphosphate [mitochondrion] + 2 H+ [mitochondrion]. 4-hydroxybenzoate[m]+hexaprenyl diphosphate[m]=>3-hexaprenyl-4-hydroxybenzoic acid[m]+diphosphate[m] (No1), encoded by COQ2.
- 4-hydroxybenzoate [mitochondrion] + nonaprenyl diphosphate [mitochondrion] + 0.036619 prot_W0T503 [cytoplasm] => diphosphate [mitochondrion] + 2 H+ [mitochondrion] + nonaprenyl 4-hydroxybenzoate [mitochondrion]. solanesyl-diphosphate:4-hydroxybenzoate nonaprenyltransferase (No1), encoded by COQ2.
- 4-hydroxybenzoate [mitochondrion] + all-trans-polyprenyl diphosphate [mitochondrion] + 0.036619 prot_W0T503 [cytoplasm] => 4-hydroxy-3-polyprenylbenzoate [mitochondrion] + diphosphate [mitochondrion] + 2 H+ [mitochondrion]. 4-hydroxybenzoate[m]+all-trans-polyprenyl diphosphate[m] => 4-hydroxy-3-polyprenylbenzoate[m]+diphosphate[m] (No1), encoded by COQ2.
- H+ + menaquinone + NADH => menaquinol + NAD in the mitochondrion. H+[m]+menaquinone[m]+NADH[m]<=>menaquinol[m]+NAD[m] (EC 1.6.5.2), encoded by KLMA_10429 or NDE1 or NDI1.
- menaquinol + NAD => H+ + menaquinone + NADH in the mitochondrion. H+[m]+menaquinone[m]+NADH[m]<=>menaquinol[m]+NAD[m] (reversible) (EC 1.6.5.2), encoded by KLMA_10429 or NDE1 or NDI1.
- H+ + NADH + phylloquinone => NAD + phylloquinol in the mitochondrion. H+[m]+NADH[m]+phylloquinone[m]<=>NAD[m]+phylloquinol[m] (EC 1.6.5.-), encoded by KLMA_10429 or NDE1 or NDI1.
- NAD + phylloquinol => H+ + NADH + phylloquinone in the mitochondrion. H+[m]+NADH[m]+phylloquinone[m]<=>NAD[m]+phylloquinol[m] (reversible) (EC 1.6.5.-), encoded by KLMA_10429 or NDE1 or NDI1.
- 2-oxoglutarate + L-tyrosine => pmet_r_1040 in the cytoplasm. L-tyrosine:2-oxoglutarate aminotransferase (arm), encoded by AAT1 or AAT2 or ARO8 or ARO8.
- 8.6266e-07 prot_W0T718 + pmet_r_1040 => 3-(4-hydroxyphenyl)pyruvate + L-glutamate in the cytoplasm. L-tyrosine:2-oxoglutarate aminotransferase (No1), encoded by AAT1.
- 3-(4-hydroxyphenyl)pyruvate + L-glutamate => pmet_r_1040_REV in the cytoplasm. L-tyrosine:2-oxoglutarate aminotransferase (reversible) (arm), encoded by AAT1 or AAT2 or ARO8 or ARO8.
- 4.1459e-07 prot_W0T718 + pmet_r_1040_REV => 2-oxoglutarate + L-tyrosine in the cytoplasm. L-tyrosine:2-oxoglutarate aminotransferase (reversible) (No1), encoded by AAT1.
- 4.1459e-07 prot_W0T8Z5 + pmet_r_1040_REV => 2-oxoglutarate + L-tyrosine in the cytoplasm. L-tyrosine:2-oxoglutarate aminotransferase (reversible) (No2), encoded by AAT2.
- 4.1459e-07 prot_W0T517 + pmet_r_1040_REV => 2-oxoglutarate + L-tyrosine in the cytoplasm. L-tyrosine:2-oxoglutarate aminotransferase (reversible) (No3), encoded by ARO8.
- 4.1459e-07 prot_W0TBP5 + pmet_r_1040_REV => 2-oxoglutarate + L-tyrosine in the cytoplasm. L-tyrosine:2-oxoglutarate aminotransferase (reversible) (No4), encoded by ARO8.
- 8.6266e-07 prot_W0T8Z5 + pmet_r_1040 => 3-(4-hydroxyphenyl)pyruvate + L-glutamate in the cytoplasm. L-tyrosine:2-oxoglutarate aminotransferase (No2), encoded by AAT2.
- 8.6266e-07 prot_W0T517 + pmet_r_1040 => 3-(4-hydroxyphenyl)pyruvate + L-glutamate in the cytoplasm. L-tyrosine:2-oxoglutarate aminotransferase (No3), encoded by ARO8.
- 8.6266e-07 prot_W0TBP5 + pmet_r_1040 => 3-(4-hydroxyphenyl)pyruvate + L-glutamate in the cytoplasm. L-tyrosine:2-oxoglutarate aminotransferase (No4), encoded by ARO8.
- 2-polyprenyl-6-hydroxyphenol [mitochondrion] + S-adenosyl-L-methionine [mitochondrion] + 3.9683e-05 prot_W0T302 [cytoplasm] => 2-polyprenyl-6-methoxyphenol [mitochondrion] + H+ [mitochondrion] + S-adenosyl-L-homocysteine [mitochondrion]. 2-polyprenyl-6-hydroxyphenol[m]+S-adenosyl-L-methionine[m]<=>2-polyprenyl-6-methoxyphenol[m]+S-adenosyl-L-homocysteine[m] (No1), encoded by COQ3.
- 2-polyprenyl-6-methoxyphenol [mitochondrion] + H+ [mitochondrion] + S-adenosyl-L-homocysteine [mitochondrion] + 0.0011111 prot_W0T302 [cytoplasm] => 2-polyprenyl-6-hydroxyphenol [mitochondrion] + S-adenosyl-L-methionine [mitochondrion]. 2-polyprenyl-6-hydroxyphenol[m]+S-adenosyl-L-methionine[m]<=>2-polyprenyl-6-methoxyphenol[m]+S-adenosyl-L-homocysteine[m] (reversible) (No1), encoded by COQ3.
- 3-polyprenyl-4,5-dihydroxybenzoate [mitochondrion] + S-adenosyl-L-methionine [mitochondrion] + 3.9683e-05 prot_W0T302 [cytoplasm] => 3-polyprenyl-4-hydroxy-5-methoxybenzoate [mitochondrion] + H+ [mitochondrion] + S-adenosyl-L-homocysteine [mitochondrion]. 3-polyprenyl-4,5-dihydroxybenzoate[m]+S-adenosyl-L-methionine[m] => 3-polyprenyl-4-hydroxy-5-methoxybenzoate[m]+S-adenosyl-L-homocysteine[m] (No1), encoded by COQ3.
- 2-polyprenyl-6-methoxy-1,4-benzoquinone [mitochondrion] + S-adenosyl-L-methionine [mitochondrion] + 3.9683e-05 prot_W0T570 [cytoplasm] => 2-polyprenyl-3-methyl-6-methoxy-1,4-benzoquinone [mitochondrion] + H+ [mitochondrion] + S-adenosyl-L-homocysteine [mitochondrion]. 2-polyprenyl-6-methoxy-1,4-benzoquinone[m]+S-adenosyl-L-methionine[m] => 2-polyprenyl-3-methyl-6-methoxy-1,4-benzoquinone[m]+S-adenosyl-L-homocysteine[m] (No1), encoded by COQ5.
- 2-polyprenyl-3-methyl-6-methoxy-1,4-benzoquinone [mitochondrion] + H+ [mitochondrion] + NADPH [mitochondrion] + oxygen [mitochondrion] + 0.00022222 prot_W0T8B8 [cytoplasm] => 2-polyprenyl-3-methyl-5-hydroxy-6-methoxy-1,4-benzoquinone [mitochondrion] + H2O [mitochondrion] + NADP(+) [mitochondrion]. 2-polyprenyl-3-methyl-6-methoxy-1,4-benzoquinone[m]+H+[m]+NADPH[m]+oxygen[m] => 2-polyprenyl-3-methyl-5-hydroxy-6-methoxy-1,4-benzoquinone[m]+H2O[m]+NADP(+)[m] (No1), encoded by COQ7.
- 2-polyprenyl-3-methyl-5-hydroxy-6-methoxy-1,4-benzoquinone [mitochondrion] + S-adenosyl-L-methionine [mitochondrion] + 3.9683e-05 prot_W0T302 [cytoplasm] => S-adenosyl-L-homocysteine [mitochondrion] + ubiquinone-6 [mitochondrion]. 2-polyprenyl-3-methyl-5-hydroxy-6-methoxy-1,4-benzoquinone[m]+S-adenosyl-L-methionine[m] => S-adenosyl-L-homocysteine[m]+ubiquinone-6[m] (No1), encoded by COQ3.
- 2-polyprenyl-6-methoxyphenol [mitochondrion] + oxygen [mitochondrion] + 1.4029e-05 prot_W0T2F2 [cytoplasm] => 2-polyprenyl-6-methoxy-1,4-benzoquinone [mitochondrion] + H2O [mitochondrion]. 2-polyprenyl-6-methoxyphenol[m]+oxygen[m] => 2-polyprenyl-6-methoxy-1,4-benzoquinone[m]+H2O[m] (No1), encoded by COQ6.